reductive glycine pathway of autotrophic CO2 fixation in an organism or community that the file does not name
Subsystem of R_gnavus (DriesClose/Validation-PaRMMoSaHN), a genome-scale metabolic model of an organism or community that the file does not name. It holds 10 reactions and 6 genes.

- ATP + CoA + Acetate -> PPi + H+ + AMP + Acetyl-CoA in the cytosol. Acetate:CoA ligase (AMP-forming) (EC 6.2.1.1), no gene assigned. KEGG R00235; MetaNetX MNXR95413.
- H+ + CO2 + Acetyl-CoA + 2 Reducedferredoxin <-> Pyruvate + CoA + 2 Oxidizedferredoxin in the cytosol. pyruvate ferredoxin oxidoreductase (EC 1.2.7.1, 1.2.7.2), no gene assigned.
- 2 H+ + Pyruvate + FMN + CoA -> CO2 + Acetyl-CoA + FMNH2 in the cytosol. PDH2 (EC 1.2.7.1, 1.2.7.2), no gene assigned.
- CoA + 2-Oxobutyrate + 2 Oxidizedferredoxin -> H+ + CO2 + Propionyl-CoA + 2 Reducedferredoxin in the cytosol. 2-oxobutanoate:ferredoxin 2-oxidoreductase (CoA-propionylating) (EC 1.2.7.1, 1.2.7.2), encoded by BPNJPA_01530 or BPNJPA_04975 or BPNJPA_11495.
- ATP + Acetate <-> ADP + Acetylphosphate in the cytosol. ATP:acetate phosphotransferase (EC 2.7.2.1), encoded by BPNJPA_08635. KEGG R00315; MetaNetX MNXR95269.
- ATP + Acetate -> PPi + Acetyl adenylate in the cytosol. ATP:acetate adenylyltransferase (EC 6.2.1.1), no gene assigned. KEGG R00316; MetaNetX MNXR105307.
- CoA + Acetyl adenylate -> H+ + AMP + Acetyl-CoA in the cytosol. acetyl adenylate:CoA acetyltransferase (EC 6.2.1.1), no gene assigned. KEGG R00236; MetaNetX MNXR105304.
- ATP + Formate + Tetrahydrofolate -> Phosphate + ADP + 10-Formyltetrahydrofolate in the cytosol. Formate:tetrahydrofolate ligase (ADP-forming) (EC 6.3.4.3), encoded by BPNJPA_09030. KEGG R00943; MetaNetX MNXR99672.
- H2O + 5-10-Methenyltetrahydrofolate <-> H+ + 10-Formyltetrahydrofolate in the cytosol. 5,10-Methenyltetrahydrofolate 5-hydrolase(decyclizing) (EC 3.5.4.9), encoded by BPNJPA_09025. KEGG R01655; MetaNetX MNXR101748.
- NADP + 5-10-Methylenetetrahydrofolate <-> NADPH + 5-10-Methenyltetrahydrofolate in the cytosol. 5,10-methylenetetrahydrofolate:NADP+ oxidoreductase (EC 1.5.1.5), encoded by BPNJPA_09025. KEGG R01220; MetaNetX MNXR101749.

Genes: BPNJPA_08635, BPNJPA_09030, BPNJPA_09025, BPNJPA_01530, BPNJPA_04975, BPNJPA_11495